glycolysis IV (plant cytosol) in an organism or community that the file does not name
Subsystem of BH (cumbof/muODE), a genome-scale metabolic model of an organism or community that the file does not name. It holds 37 reactions and 19 genes.

- 2-Phospho-D-glycerate <=> H2O + Phosphoenolpyruvate in the cytosol. 2-phospho-D-glycerate hydro-lyase (phosphoenolpyruvate-forming) (EC 4.2.1.11), encoded by CP136423_1_2293 or CP136423_1_347. KEGG R00658; MetaNetX MNXR97932.
- H+ + ADP + Phosphoenolpyruvate => Pyruvate + ATP in the cytosol. ATP:pyruvate 2-O-phosphotransferase (EC 2.7.1.40), encoded by CP136423_1_1425. KEGG R00200; MetaNetX MNXR103371.
- H+ + Phosphoenolpyruvate + GDP => Pyruvate + GTP in the cytosol. GTP:pyruvate 2-O-phosphotransferase (EC 2.7.1.40), encoded by CP136423_1_1425. KEGG R00430; MetaNetX MNXR100460.
- H+ + Phosphoenolpyruvate + CDP => Pyruvate + CTP in the cytosol. CTP:pyruvate 2-O-phosphotransferase (EC 2.7.1.40), encoded by CP136423_1_1425. KEGG R00572; MetaNetX MNXR103373.
- CTP + D-fructose-6-phosphate => H+ + CDP + D-fructose-1,6-bisphosphate in the cytosol. CTP:D-fructose-6-phosphate 1-phosphotransferase (EC 2.7.1.11), encoded by CP136423_1_1478 or CP136423_1_2987 or CP136423_1_44. KEGG R00767; MetaNetX MNXR106674.
- D-fructose-1,6-bisphosphate <=> Glycerone-phosphate + Glyceraldehyde3-phosphate in the cytosol. D-fructose-1,6-bisphosphate D-glyceraldehyde-3-phosphate-lyase (glycerone-phosphate-forming) (EC 4.1.2.13), encoded by CP136423_1_1477 or CP136423_1_1639 or CP136423_1_2850 or CP136423_1_754. KEGG R01068; MetaNetX MNXR99459.
- Glyceraldehyde3-phosphate <=> Glycerone-phosphate in the cytosol. D-glyceraldehyde-3-phosphate aldose-ketose-isomerase (EC 5.3.1.1), encoded by CP136423_1_2006. KEGG R01015; MetaNetX MNXR104918.
- Sedoheptulose 1,7-bisphosphate <=> Glycerone-phosphate + D-Erythrose4-phosphate in the cytosol. Sedoheptulose 1,7-bisphosphate D-glyceraldehyde-3-phosphate-lyase (EC 4.1.2.13), encoded by CP136423_1_1477 or CP136423_1_1639 or CP136423_1_2850 or CP136423_1_754. KEGG R01829; MetaNetX MNXR99461.
- D-fructose-1-phosphate <=> Glycerone-phosphate + D-Glyceraldehyde in the cytosol. D-Fructose 1-phosphate D-glyceraldehyde-3-phosphate-lyase (EC 4.1.2.13), encoded by CP136423_1_1477 or CP136423_1_1639 or CP136423_1_2850 or CP136423_1_754. KEGG R02568; MetaNetX MNXR99460.
- 1,6-di-O-phosphonato-beta-D-fructofuranose <=> Glycerone-phosphate + Glyceraldehyde3-phosphate in the cytosol. beta-D-fructose-1,6-bisphosphate D-glyceraldehyde-3-phosphate-lyase (glycerone-phosphate-forming) (EC 4.1.2.13), encoded by CP136423_1_1477 or CP136423_1_1639 or CP136423_1_2850 or CP136423_1_754.
- H2O + NADP + Glyceraldehyde3-phosphate => 2 H+ + NADPH + 3-Phosphoglycerate in the cytosol. D-glyceraldehyde 3-phosphate:NADP+ oxidoreductase (EC 1.2.1.9), encoded by CP136423_1_3212. KEGG R01058; MetaNetX MNXR106811.
- ATP + 3-Phosphoglycerate <=> ADP + 1,3-Bisphospho-D-glycerate in the cytosol. ATP:3-phospho-D-glycerate 1-phosphotransferase (EC 2.7.2.3), encoded by CP136423_1_2007. KEGG R01512; MetaNetX MNXR102538.
- Phosphate + NAD + Glyceraldehyde3-phosphate <=> H+ + NADH + 1,3-Bisphospho-D-glycerate in the cytosol. D-Glyceraldehyde-3-phosphate:NAD+ oxidoreductase(phosphorylating) (EC 1.2.1.12), encoded by CP136423_1_2008. KEGG R01061; MetaNetX MNXR100040.
- 2-Phospho-D-glycerate <=> 3-Phosphoglycerate in the cytosol. 2-Phospho-D-glycerate 2,3-phosphomutase (EC 5.4.2.12), encoded by CP136423_1_2000 or CP136423_1_342. KEGG R01518; MetaNetX MNXR102547.
- CTP + Sedoheptulose7-phosphate => H+ + CDP + Sedoheptulose 1,7-bisphosphate in the cytosol. CTP:Sedoheptulose 7-phosphate 1-phosphotransferase (EC 2.7.1.11), encoded by CP136423_1_1478 or CP136423_1_2987 or CP136423_1_44.
- CTP + D-Tagatose 6-phosphate => H+ + CDP + D-Tagatose 1,6-biphosphate in the cytosol. CTP:D-Tagatose 6-phosphate 1-phosphotransferase (EC 2.7.1.11), encoded by CP136423_1_1478 or CP136423_1_2987 or CP136423_1_44. KEGG R03237; MetaNetX MNXR108039.
- CTP + 6-O-phosphonato-beta-D-fructofuranose => H+ + CDP + 1,6-di-O-phosphonato-beta-D-fructofuranose in the cytosol. CTP:D-fructose-6-phosphate 1-phosphotransferase (EC 2.7.1.11), encoded by CP136423_1_1478 or CP136423_1_2987 or CP136423_1_44.
- H+ + UDP + Phosphoenolpyruvate => Pyruvate + UTP in the cytosol. UTP:pyruvate 2-O-phosphotransferase (EC 2.7.1.40), encoded by CP136423_1_1425. KEGG R00659; MetaNetX MNXR103372.
- UTP + D-fructose-6-phosphate => H+ + UDP + D-fructose-1,6-bisphosphate in the cytosol. UTP:D-fructose-6-phosphate 1-phosphotransferase (EC 2.7.1.11), encoded by CP136423_1_1478 or CP136423_1_2987 or CP136423_1_44. KEGG R00769; MetaNetX MNXR106676.
- UTP + Sedoheptulose7-phosphate => H+ + UDP + Sedoheptulose 1,7-bisphosphate in the cytosol. UTP:Sedoheptulose 7-phosphate 1-phosphotransferase (EC 2.7.1.11), encoded by CP136423_1_1478 or CP136423_1_2987 or CP136423_1_44.
- UTP + D-Tagatose 6-phosphate => H+ + UDP + D-Tagatose 1,6-biphosphate in the cytosol. UTP:D-Tagatose 6-phosphate 1-phosphotransferase (EC 2.7.1.11), encoded by CP136423_1_1478 or CP136423_1_2987 or CP136423_1_44. KEGG R03238; MetaNetX MNXR108040.
- UTP + 6-O-phosphonato-beta-D-fructofuranose => H+ + UDP + 1,6-di-O-phosphonato-beta-D-fructofuranose in the cytosol. UTP:D-fructose-6-phosphate 1-phosphotransferase (EC 2.7.1.11), encoded by CP136423_1_1478 or CP136423_1_2987 or CP136423_1_44.
- H+ + Phosphoenolpyruvate + IDP => Pyruvate + ITP in the cytosol. ITP:pyruvate 2-O-phosphotransferase (EC 2.7.1.40), encoded by CP136423_1_1425. KEGG R00724; MetaNetX MNXR103374.
- ITP + D-fructose-6-phosphate => H+ + IDP + D-fructose-1,6-bisphosphate in the cytosol. ITP:D-fructose-6-phosphate 1-phosphotransferase (EC 2.7.1.11), encoded by CP136423_1_1478 or CP136423_1_2987 or CP136423_1_44. KEGG R00770; MetaNetX MNXR106677.
- ITP + Sedoheptulose7-phosphate => H+ + IDP + Sedoheptulose 1,7-bisphosphate in the cytosol. ITP:Sedoheptulose 7-phosphate 1-phosphotransferase (EC 2.7.1.11), encoded by CP136423_1_1478 or CP136423_1_2987 or CP136423_1_44.
- ITP + D-Tagatose 6-phosphate => H+ + IDP + D-Tagatose 1,6-biphosphate in the cytosol. ITP:D-Tagatose 6-phosphate 1-phosphotransferase (EC 2.7.1.11), encoded by CP136423_1_1478 or CP136423_1_2987 or CP136423_1_44. KEGG R03239; MetaNetX MNXR108041.
- ITP + 6-O-phosphonato-beta-D-fructofuranose => H+ + IDP + 1,6-di-O-phosphonato-beta-D-fructofuranose in the cytosol. ITP:D-fructose-6-phosphate 1-phosphotransferase (EC 2.7.1.11), encoded by CP136423_1_1478 or CP136423_1_2987 or CP136423_1_44.
- H+ + Phosphoenolpyruvate + dADP => Pyruvate + dATP in the cytosol. dATP:pyruvate 2-O-phosphotransferase (EC 2.7.1.40), encoded by CP136423_1_1425. KEGG R01138; MetaNetX MNXR97145.
- H+ + Phosphoenolpyruvate + dGDP => Pyruvate + dGTP in the cytosol. dGTP:pyruvate 2-O-phosphotransferase (EC 2.7.1.40), encoded by CP136423_1_1425. KEGG R01858; MetaNetX MNXR95613.
- H+ + Phosphoenolpyruvate + NDP => Pyruvate + NTP in the cytosol. NTP:pyruvate O2-phosphotransferase (EC 2.7.1.40), encoded by CP136423_1_1425. KEGG R02320; MetaNetX MNXR107441.
- ATP + D-fructose-6-phosphate => H+ + ADP + D-fructose-1,6-bisphosphate in the cytosol. ATP:D-fructose-6-phosphate 1-phosphotransferase (EC 2.7.1.11), encoded by CP136423_1_1478 or CP136423_1_2987 or CP136423_1_44. KEGG R00756; MetaNetX MNXR106666.
- PPi + D-fructose-6-phosphate => Phosphate + H+ + D-fructose-1,6-bisphosphate in the cytosol. diphosphate:D-fructose-6-phosphate 1-phosphotransferase (EC 2.7.1.90), encoded by CP136423_1_1363 or CP136423_1_2849 or CP136423_1_2987 or CP136423_1_44 or CP136423_1_717. KEGG R00764; MetaNetX MNXR106672.
- ATP + Sedoheptulose7-phosphate => H+ + ADP + Sedoheptulose 1,7-bisphosphate in the cytosol. ATP:Sedoheptulose 7-phosphate 1-phosphotransferase (EC 2.7.1.11), encoded by CP136423_1_1478 or CP136423_1_2987 or CP136423_1_44. KEGG R01843; MetaNetX MNXR102510.
- ATP + D-Tagatose 6-phosphate => H+ + ADP + D-Tagatose 1,6-biphosphate in the cytosol. ATP:D-tagatose-6-phosphate 1-phosphotransferase (EC 2.7.1.11), encoded by CP136423_1_1478 or CP136423_1_2987 or CP136423_1_44. KEGG R03236; MetaNetX MNXR102509.
- 3-Phospho-D-erythronate <=> H2O + Phosphoenol-4-deoxy-3-tetrulosonate in the cytosol. 3-Phospho-D-erythronate hydro-lyase (EC 4.2.1.11), encoded by CP136423_1_2293 or CP136423_1_347. KEGG R04206; MetaNetX MNXR108733.
- PPi + 6-O-phosphonato-beta-D-fructofuranose => Phosphate + H+ + 1,6-di-O-phosphonato-beta-D-fructofuranose in the cytosol. diphosphate:beta-D-fructose-6-phosphate 1-phosphotransferase (EC 2.7.1.90), encoded by CP136423_1_1363 or CP136423_1_2849 or CP136423_1_2987 or CP136423_1_44 or CP136423_1_717.
- ATP + 6-O-phosphonato-beta-D-fructofuranose => H+ + ADP + 1,6-di-O-phosphonato-beta-D-fructofuranose in the cytosol. ATP:D-fructose-6-phosphate 1-phosphotransferase (EC 2.7.1.11), encoded by CP136423_1_1478 or CP136423_1_2987 or CP136423_1_44.

Genes: CP136423_1_1425, CP136423_1_2293, CP136423_1_347, CP136423_1_1478, CP136423_1_2987, CP136423_1_44, CP136423_1_1363, CP136423_1_2849, CP136423_1_717, CP136423_1_2006, CP136423_1_3212, CP136423_1_2008, CP136423_1_1477, CP136423_1_1639, CP136423_1_2850, CP136423_1_754, CP136423_1_2007, CP136423_1_2000, CP136423_1_342